One subsystem of SGB_021 (petemeng/metagenomics-best-practices), a genome-scale metabolic model of an organism or community that the file does not name: 11 reactions and 2 genes.

1. L-Aspartate:2-oxoglutarate aminotransferase, EC 2.6.1.1, 2.6.1.57, 2.6.1.27
   2-Oxoglutarate + L-Aspartate <-> L-Glutamate + Oxaloacetate  (cytosol)
   Genes: SGB_021__k141_15625_7 or SGB_021__k141_32113_2

2. L-Tryptophan:2-oxoglutarate aminotransferase, EC 2.6.1.1, 2.6.1.57, 2.6.1.27
   2-Oxoglutarate + L-Tryptophan <-> L-Glutamate + Indolepyruvate  (cytosol)
   Genes: SGB_021__k141_15625_7 or SGB_021__k141_32113_2

3. L-Phenylalanine:2-oxoglutarate aminotransferase, EC 2.6.1.1, 2.6.1.57, 2.6.1.27
   2-Oxoglutarate + L-Phenylalanine <-> L-Glutamate + Phenylpyruvate  (cytosol)
   Genes: SGB_021__k141_15625_7 or SGB_021__k141_32113_2

4. L-Tyrosine:2-oxoglutarate aminotransferase, EC 2.6.1.1, 2.6.1.57, 2.6.1.27
   2-Oxoglutarate + L-Tyrosine <-> L-Glutamate + p-hydroxyphenylpyruvate  (cytosol)
   Genes: SGB_021__k141_15625_7 or SGB_021__k141_32113_2

5. L-Cysteine:2-oxoglutarate aminotransferase, EC 2.6.1.1, 2.6.1.57, 2.6.1.27
   2-Oxoglutarate + L-Cysteine <-> L-Glutamate + Mercaptopyruvate  (cytosol)
   Genes: SGB_021__k141_15625_7 or SGB_021__k141_32113_2

6. L-Cysteate:2-oxoglutarate aminotransferase, EC 2.6.1.1, 2.6.1.57, 2.6.1.27
   2-Oxoglutarate + L-Cysteate <-> L-Glutamate + 3-Sulfopyruvate  (cytosol)
   Genes: SGB_021__k141_15625_7 or SGB_021__k141_32113_2

7. 3-Sulfino-L-alanine:2-oxoglutarate aminotransferase, EC 2.6.1.1, 2.6.1.57, 2.6.1.27
   2-Oxoglutarate + 3-Sulfinoalanine <-> L-Glutamate + 3-Sulfinopyruvate  (cytosol)
   Genes: SGB_021__k141_15625_7 or SGB_021__k141_32113_2

8. 5-Hydroxy-L-tryptophan:2-oxoglutarate aminotransferase, EC 2.6.1.1, 2.6.1.57, 2.6.1.27
   2-Oxoglutarate + 5-Hydroxy-L-tryptophan <-> L-Glutamate + 5-Hydroxyindolepyruvate  (cytosol)
   Genes: SGB_021__k141_15625_7 or SGB_021__k141_32113_2

9. 2-keto-4-methylthiobutyrate transamination, EC 2.6.1.1, 2.6.1.57, 2.6.1.27
   L-Glutamate + 4-methylthio 2-oxobutyrate <-> 2-Oxoglutarate + L-Methionine  (cytosol)
   Genes: SGB_021__k141_15625_7 or SGB_021__k141_32113_2

10. L-erythro-4-Hydroxyglutamate:2-oxoglutarate aminotransferase, EC 2.6.1.1, 2.6.1.57, 2.6.1.27
   2-Oxoglutarate + (2S,4R)-2-amino-4-hydroxypentanedioate <-> L-Glutamate + (2R)-2-hydroxy-4-oxopentanedioate  (cytosol)
   Genes: SGB_021__k141_15625_7 or SGB_021__k141_32113_2

11. L-arogenate:2-oxoglutarate aminotransferase, EC 2.6.1.1, 2.6.1.57, 2.6.1.27
   Oxaloacetate + Pretyrosine <-> L-Aspartate + Prephenate  (cytosol)
   Genes: SGB_021__k141_15625_7 or SGB_021__k141_32113_2

Subsystem: L-phenylalanine biosynthesis I